One subsystem of Path2Models BMID000000140498, a genome-scale metabolic model of Thermus thermophilus (strain HB8 / ATCC 27634 / DSM 579): 6 reactions and 1 gene.
The model assigns no subsystems; reactions are grouped by the KEGG pathway of their KEGG reaction, so a group may be only a fragment of its pathway. Arrows are two-way because the pipeline did not curate directions.

1. 4,5:9,10-diseco-3-hydroxy-5,9,17-trioxoandrosta-1(10),2-diene-4-oate hydrolase ( (2Z,4Z)-2-hydroxyhexa-2,4-dienoate-forming), EC 3.7.1.17
   H2O + 3-Hydroxy-5,9,17-trioxo-4,5:9,10-disecoandrosta-1(10),2-dien-4-oate ⇌ H(+) + 2-Hydroxy-cis-hex-2,4-dienoate + 9,17-dioxo-1,2,3,4,10,19-hexanorandrostan-5-oate  (intracellular)
   Genes: MetaCyc_GH8R_2260_MONOMER
   KEGG R09883

2. 3,4-Dihydroxy-9,10-secoandrosta-1,3,5(10)-triene-9,17-dione:oxygen 4,5-oxidoreductase (decyclizing), EC 1.13.11.25
   H(+) + 3-Hydroxy-5,9,17-trioxo-4,5:9,10-disecoandrosta-1(10),2-dien-4-oate ⇌ 3,4-dihydroxy-9,10-secoandrosta-1,3,5(10)-triene-9,17-dione + dioxygen  (intracellular)
   KEGG R04597

3. 3-hydroxy-9,10-secoandrosta-1,3,5(10)-triene-9,17-dione,FMNH2:oxygen oxidoreductase, EC 1.14.14.12
   H(+) + H2O + 3,4-dihydroxy-9,10-secoandrosta-1,3,5(10)-triene-9,17-dione + flavin mononucleotide ⇌ FMNH2 + dioxygen + 3-hydroxy-9,10-secoandrosta-1,3,5(10)-triene-9,17-dione  (intracellular)
   KEGG R09819

4. R09885
   3-hydroxy-9,10-secoandrosta-1,3,5(10)-triene-9,17-dione ⇌ 9alpha-hydroxyandrosta-1,4-diene-3,17-dione  (intracellular)
   KEGG R09885

5. androsta-1,4-diene-3,17-dione,NADH:oxygen oxidoreductase (9alpha-hydroxylating), EC 1.14.13.142
   H2O + 9alpha-hydroxyandrosta-1,4-diene-3,17-dione + NAD(+) ⇌ H(+) + NADH(2-) + androsta-1,4-diene-3,17-dione + dioxygen  (intracellular)
   KEGG R09860

6. androstenedione:acceptor Delta1-oxidoreductase, EC 1.3.99.4
   androstenedione + an oxidized electron acceptor ⇌ AH2 + androsta-1,4-diene-3,17-dione  (intracellular)
   KEGG R09884

Subsystem: Steroid degradation